One subsystem of Lactobacillus mindensis DSM 14500 (Tjmoutinho/Lactobacillus), a genome-scale metabolic model of Companilactobacillus mindensis: 18 reactions and 23 genes.
The model file names no subsystems; reactions are grouped by the subsystem or pathway that their identifiers have in BiGG, VMH, KEGG or MetaCyc, so a group may be only a fragment of its pathway.

1. ATP:L-aspartate 4-phosphotransferase, EC 2.7.2.4
   ATP + L-Aspartate <-> ADP + 4-Phospho-L-aspartate  (cytosol)
   Genes: (1423770_._3_._peg_._1087 or 1423770_._3_._peg_._692) or 1423770_._3_._peg_._2156

2. L-Aspartate-4-semialdehyde:NADP+ oxidoreductase (phosphorylating), EC 1.2.1.11
   NADPH + H+ + 4-Phospho-L-aspartate -> NADP + Phosphate + L-Aspartate4-semialdehyde  (cytosol)
   Genes: 1423770_._3_._peg_._1080 or 1423770_._3_._peg_._1080

3. L-Homoserine:NAD+ oxidoreductase, EC 1.1.1.3
   NAD + L-Homoserine <-> NADH + H+ + L-Aspartate4-semialdehyde  (cytosol)
   Genes: 1423770_._3_._peg_._691 or 1423770_._3_._peg_._691

4. L-Homoserine:NADP+ oxidoreductase, EC 1.1.1.3
   NADP + L-Homoserine <-> NADPH + H+ + L-Aspartate4-semialdehyde  (cytosol)
   Genes: 1423770_._3_._peg_._691 or 1423770_._3_._peg_._691

5. ATP:(R)-glycerate 3-phosphotransferase, EC 2.7.1.31
   ATP + Glycerate <-> ADP + H+ + 3-Phosphoglycerate  (cytosol)
   Genes: 1423770_._3_._peg_._963

6. 3-Phospho-D-glycerate:NAD+ 2-oxidoreductase, EC 1.1.1.95
   NAD + 3-Phosphoglycerate <-> NADH + H+ + 3-Phosphonooxypyruvate  (cytosol)
   Genes: 1423770_._3_._peg_._942

7. 3-Phosphoserine:2-oxoglutarate aminotransferase, EC 2.6.1.52
   2-Oxoglutarate + phosphoserine <-> L-Glutamate + 3-Phosphonooxypyruvate  (cytosol)
   Genes: 1423770_._3_._peg_._943

8. ATP:L-homoserine O-phosphotransferase, EC 2.7.1.39
   ATP + L-Homoserine <-> ADP + H+ + O-Phospho-L-homoserine  (cytosol)
   Genes: 1423770_._3_._peg_._689

9. O-phospho-L-homoserine phosphate-lyase (adding water;L-threonine-forming), EC 4.2.3.1, 4.2.99.2
   H2O + O-Phospho-L-homoserine -> Phosphate + L-Threonine  (cytosol)
   Genes: 1423770_._3_._peg_._690

10. L-threonine ammonia-lyase (2-oxobutanoate-forming), EC 4.3.1.19
   L-Threonine -> NH3 + 2-Oxobutyrate  (cytosol)
   Genes: 1423770_._3_._peg_._1732 or 1423770_._3_._peg_._1733

11. rxn12191, EC 1.1.1.-, 1.1.1.1
   NADP + Choline <-> NADPH + H+ + Betaine aldehyde  (cytosol)
   Genes: 1423770_._3_._peg_._1268 or 1423770_._3_._peg_._1644 or 1423770_._3_._peg_._1978 or 1423770_._3_._peg_._2169

12. choline dehydrogenase, EC 1.1.1.1
   NAD + Choline <-> NADH + H+ + Betaine aldehyde  (cytosol)
   Genes: 1423770_._3_._peg_._1268 or 1423770_._3_._peg_._1644 or 1423770_._3_._peg_._1978 or 1423770_._3_._peg_._2169

13. L-cystathionine cysteine-lyase (deaminating; 2-oxobutanoate-forming), EC 4.4.1.1
   H2O + Cystathionine -> NH3 + L-Cysteine + 2-Oxobutyrate  (cytosol)
   Genes: 1423770_._3_._peg_._415

14. S-Adenosyl-L-methionine:glycine N-methyltransferase, EC 2.1.1.156, 2.1.1.162, 2.1.1.20
   S-Adenosyl-homocysteine + H+ + Sarcosine -> S-Adenosyl-L-methionine + Glycine  (cytosol)

15. 5,10-Methylenetetrahydrofolate:glycine hydroxymethyltransferase, EC 2.1.2.1
   H2O + Glycine + 5-10-Methylenetetrahydrofolate <-> L-Serine + Tetrahydrofolate  (cytosol)
   Genes: 1423770_._3_._peg_._2197

16. L-serine ammonia-lyase, EC 4.2.1.13, 4.3.1.17, 4.3.1.19
   L-Serine -> NH3 + Pyruvate  (cytosol)
   Genes: 1423770_._3_._peg_._1736 and 1423770_._3_._peg_._1737

17. L-serine hydro-lyase [adding 1-C-(indol-3-yl)glycerol 3-phosphate; L-tryptophan and glyceraldehyde-3-phosphate-forming], EC 4.2.1.20
   L-Serine + Indoleglycerol phosphate -> H2O + L-Tryptophan + Glyceraldehyde3-phosphate  (cytosol)
   Genes: 1423770_._3_._peg_._673 and 1423770_._3_._peg_._674

18. S-aminomethyldihydrolipoylprotein:(6S)-tetrahydrofolate aminomethyltransferase (ammonia-forming), EC 2.1.2.10
   Tetrahydrofolate + S-Aminomethyldihydrolipoylprotein -> NH3 + 5-10-Methylenetetrahydrofolate + Dihydrolipolprotein  (cytosol)
   Genes: 1423770_._3_._peg_._930

Genes: 1423770_._3_._peg_._1736, 1423770_._3_._peg_._1737, 1423770_._3_._peg_._1087, 1423770_._3_._peg_._692, 1423770_._3_._peg_._2156, 1423770_._3_._peg_._963, 1423770_._3_._peg_._2197, 1423770_._3_._peg_._691, 1423770_._3_._peg_._1080, 1423770_._3_._peg_._1732, 1423770_._3_._peg_._1733, 1423770_._3_._peg_._689, 1423770_._3_._peg_._1268, 1423770_._3_._peg_._1644, 1423770_._3_._peg_._1978, 1423770_._3_._peg_._2169, 1423770_._3_._peg_._690, 1423770_._3_._peg_._942, 1423770_._3_._peg_._930, 1423770_._3_._peg_._415, 1423770_._3_._peg_._673, 1423770_._3_._peg_._674, 1423770_._3_._peg_._943

Subsystem: Glycine, serine and threonine metabolism